A KEGG organism pathway
Organism: Mixta theicola (Prokaryotes > Bacteria > Enterobacteria > Mixta) (part 9 of 9)
Projected from a reference pathway through KEGG orthologs, so not all of it need apply to this organism.

Further reactions:
  O-Acetyl-L-homoserine <=> L-Homoserine. Acetyl-CoA + L-Homoserine <=> CoA + O-Acetyl-L-homoserine (R01776, EC 2.3.1.31). Catalysed by homoserine O-succinyltransferase/O-acetyltransferase: metA.
  Quinate <=> 3-Dehydroquinate. Quinate + PQQ <=> PQQH2 + 3-Dehydroquinate (R01873, EC 1.1.5.8). Catalysed by quinate dehydrogenase (quinone): quiA.
  O-Acetyl-L-homoserine <=> L-Homocysteine. O-Acetyl-L-homoserine + Thiosulfate + Thioredoxin + H+ <=> L-Homocysteine + Sulfite + Thioredoxin disulfide + Acetate (R02026). Catalysed by cystathionine gamma-synthase: metB.
  Mannitol <=> D-Mannitol 1-phosphate. D-Mannitol 1-phosphate + H2O <=> Mannitol + Orthophosphate (R02167, EC 3.1.3.22). Catalysed by mannitol-1-/sugar-/sorbitol-6-phosphatase: yfbT (C7M52_00739); mannitol-1-/sugar-/sorbitol-6-/2-deoxyglucose-6-phosphatase: yniC (C7M52_01627).
  D-Mannitol 1-phosphate <=> D-Fructose 6-phosphate. D-Mannitol 1-phosphate + NAD+ <=> D-Fructose 6-phosphate + NADH + H+ (R00758, EC 1.1.1.17). Catalysed by mannitol-1-phosphate 5-dehydrogenase: mtlD (C7M52_03384).
  (S)-Lactaldehyde <=> (S)-Lactate. (S)-Lactaldehyde + NAD+ + H2O <=> (S)-Lactate + NADH + H+ (R01446, EC 1.2.1.22). Catalysed by lactaldehyde dehydrogenase / glycolaldehyde dehydrogenase: aldA.
  (S)-Lactaldehyde <=> Methylglyoxal. (S)-Lactaldehyde + NAD+ <=> Methylglyoxal + NADH + H+ (R10715, EC 1.1.1.6). Catalysed by glycerol dehydrogenase: gldA.
  Arachidonate <=> Phosphatidylcholine. Phosphatidylcholine + H2O <=> 1-Acyl-sn-glycero-3-phosphocholine + Arachidonate (R01317, EC 3.1.1.4). Catalysed by phospholipase A1/A2: pldA.
  Nicotinamide-beta-riboside <=> Nicotinamide. Nicotinamide-beta-riboside + Orthophosphate <=> Nicotinamide + alpha-D-Ribose 1-phosphate (R02294, EC 2.4.2.1). Catalysed by purine-nucleoside phosphorylase: deoD.
  Nicotinamide-beta-riboside <=> Nicotinamide D-ribonucleotide. Nicotinamide D-ribonucleotide + H2O <=> Nicotinamide-beta-riboside + Orthophosphate (R02323, EC 3.1.3.5). Catalysed by 5'/3'-nucleotidase: surE; 5'-nucleotidase / UDP-sugar diphosphatase: mggB.
  Nicotinamide D-ribonucleotide <=> NAD+. NAD+ + H2O <=> AMP + Nicotinamide D-ribonucleotide (R00103, EC 3.6.1.22, 3.6.1.9). Catalysed by NAD+ diphosphatase: nudC; nucleoside triphosphate diphosphatase: mazG.
  Nicotinamide D-ribonucleotide <=> NAD+. ATP + Nicotinamide D-ribonucleotide <=> Diphosphate + NAD+ (R00137, EC 2.7.7.1, 2.7.7.18). Catalysed by nicotinate-nucleotide adenylyltransferase: nadD; HTH-type transcriptional regulator, transcriptional repressor of NAD biosynthesis genes: nadR.
  Nicotinamide D-ribonucleotide <=> Nicotinate D-ribonucleotide. Nicotinamide D-ribonucleotide + H2O <=> Nicotinate D-ribonucleotide + Ammonia (R02322, EC 3.5.1.42). Catalysed by nicotinamide-nucleotide amidase: pncC_1 (C7M52_00341).
  Nicotinamide-beta-riboside <=> Nicotinamide D-ribonucleotide. ATP + Nicotinamide-beta-riboside <=> ADP + Nicotinamide D-ribonucleotide (R02324, EC 2.7.1.22). Catalysed by HTH-type transcriptional regulator, transcriptional repressor of NAD biosynthesis genes: nadR.
  Propane-1-ol <=> Propanal. Propane-1-ol + NAD+ <=> Propanal + NADH + H+ (R02377, EC 1.1.1.202). Catalysed by 1-propanol dehydrogenase: adhE_3 (C7M52_02544).
  L-Rhamnose <=> L-Rhamnulose (R02437, EC 5.3.1.14). Catalysed by L-rhamnose isomerase: rhaA (C7M52_01411).
  L-Rhamnulose <=> L-Rhamnulose 1-phosphate. ATP + L-Rhamnulose <=> ADP + L-Rhamnulose 1-phosphate (R03014, EC 2.7.1.5). Catalysed by rhamnulokinase: rhaB.
  L-Rhamnulose 1-phosphate <=> Glycerone phosphate. L-Rhamnulose 1-phosphate <=> Glycerone phosphate + (S)-Lactaldehyde (R02263, EC 4.1.2.19). Catalysed by rhamnulose-1-phosphate aldolase: rhaD.
  L-Rhamnonate <=> 2-Dehydro-3-deoxy-L-rhamnonate. L-Rhamnonate <=> 2-Dehydro-3-deoxy-L-rhamnonate + H2O (R03774, EC 4.2.1.90). Catalysed by L-rhamnonate dehydratase: rhmD (C7M52_03268).
  2-Dehydro-3-deoxy-L-rhamnonate <=> (S)-Lactaldehyde. 2-Dehydro-3-deoxy-L-rhamnonate <=> (S)-Lactaldehyde + Pyruvate (R02261, EC 4.1.2.53). Catalysed by 2-dehydro-3-deoxy-L-rhamnonate aldolase: rhmA (C7M52_03270).
  Deoxycytidine <=> Deoxyuridine. Deoxycytidine + H2O <=> Deoxyuridine + Ammonia (R02485, EC 3.5.4.5). Catalysed by cytidine deaminase: cdd.
  Deoxyuridine <=> dUMP. ATP + Deoxyuridine <=> ADP + dUMP (R02099, EC 2.7.1.21). Catalysed by thymidine kinase: tdk.
  Deoxyuridine <=> dUMP. dUMP + H2O <=> Deoxyuridine + Orthophosphate (R02102, EC 3.1.3.5, 3.1.3.89, 3.1.3.-). Catalysed by 5'/3'-nucleotidase: surE; 5'-deoxynucleotidase: yfbR; pyrimidine 5'-nucleotidase: yjjG; 5'-nucleotidase / UDP-sugar diphosphatase: mggB.
  Deoxyuridine <=> Uracil. Deoxyuridine + Orthophosphate <=> Uracil + 2-Deoxy-D-ribose 1-phosphate (R02484, EC 2.4.2.3, 2.4.2.4, 2.4.2.1). Catalysed by uridine phosphorylase: udp; thymidine phosphorylase: deoA; purine-nucleoside phosphorylase: deoD.
  (R)-Lactaldehyde <=> Methylglyoxal. (R)-Lactaldehyde + NAD+ <=> Methylglyoxal + NADH + H+ (R02527, EC 1.1.1.79). Catalysed by glyoxylate/hydroxypyruvate reductase: ghrA.
  (R)-S-Lactoylglutathione <=> Methylglyoxal. (R)-S-Lactoylglutathione <=> Glutathione + Methylglyoxal (R02530, EC 4.4.1.5). Catalysed by lactoylglutathione lyase: gloA (C7M52_01572).
  Mannitol <=> D-Mannitol 1-phosphate. Protein N(pi)-phospho-L-histidine + Mannitol <=> Protein histidine + D-Mannitol 1-phosphate (R02704, EC 2.7.1.197). Catalysed by mannitol PTS system EIICBA or EIICB component: mtlA (C7M52_03383).
  beta-D-Fructose 6-phosphate <=> alpha-D-Glucose 6-phosphate. alpha-D-Glucose 6-phosphate <=> beta-D-Fructose 6-phosphate (R02740, EC 5.3.1.9). Catalysed by glucose-6-phosphate isomerase: pgi.
  2-Deoxy-D-ribose 1-phosphate <=> 2-Deoxy-D-ribose 5-phosphate (R02749, EC 5.4.2.7). Catalysed by phosphopentomutase: deoB.
  2-Deoxy-D-ribose 5-phosphate <=> D-Glyceraldehyde 3-phosphate. 2-Deoxy-D-ribose 5-phosphate <=> D-Glyceraldehyde 3-phosphate + Acetaldehyde (R01066, EC 4.1.2.4). Catalysed by deoxyribose-phosphate aldolase: deoC (C7M52_02773).
  2-Deoxy-D-ribose 5-phosphate <=> Deoxyribose. 2-Deoxy-D-ribose 5-phosphate + ADP <=> Deoxyribose + ATP (R02750, EC 2.7.1.15). Catalysed by ribokinase: rbsK.
  3-Oxoacyl-[acyl-carrier protein] <=> (3R)-3-Hydroxyacyl-[acyl-carrier protein]. (3R)-3-Hydroxyacyl-[acyl-carrier protein] + NADP+ <=> 3-Oxoacyl-[acyl-carrier protein] + NADPH + H+ (R02767, EC 1.1.1.100). Catalysed by 3-oxoacyl-[acyl-carrier protein] reductase: fabG_5, fabG_6, fabG_7.
  (3R)-3-Hydroxyacyl-[acyl-carrier protein] <=> trans-2,3-Dehydroacyl-[acyl-carrier protein]. (3R)-3-Hydroxyacyl-[acyl-carrier protein] <=> trans-2,3-Dehydroacyl-[acyl-carrier protein] + H2O (R10208, EC 4.2.1.59). Catalysed by 3-hydroxyacyl-[acyl-carrier protein] dehydratase / trans-2-decenoyl-[acyl-carrier protein] isomerase: fabA; 3-hydroxyacyl-[acyl-carrier-protein] dehydratase: fabZ.
  UDP-N-acetylmuramoyl-L-alanine <=> UDP-N-acetylmuramoyl-L-alanyl-D-glutamate. ATP + UDP-N-acetylmuramoyl-L-alanine + D-Glutamate <=> ADP + Orthophosphate + UDP-N-acetylmuramoyl-L-alanyl-D-glutamate (R02783, EC 6.3.2.9). Catalysed by UDP-N-acetylmuramoylalanine--D-glutamate ligase: murD (C7M52_02693).
  UDP-N-acetylmuramoyl-L-alanyl-gamma-D-glutamyl-L-lysine <=> UDPMurNAc(oyl-L-Ala-D-gamma-Glu-L-Lys-D-Ala-D-Ala). ATP + UDP-N-acetylmuramoyl-L-alanyl-gamma-D-glutamyl-L-lysine + D-Alanyl-D-alanine <=> ADP + Orthophosphate + UDPMurNAc(oyl-L-Ala-D-gamma-Glu-L-Lys-D-Ala-D-Ala) (R04573, EC 6.3.2.10). Catalysed by UDP-N-acetylmuramoyl-tripeptide--D-alanyl-D-alanine ligase: murF.
  UDPMurNAc(oyl-L-Ala-D-gamma-Glu-L-Lys-D-Ala-D-Ala) <=> MurAc(oyl-L-Ala-D-gamma-Glu-L-Lys-D-Ala-D-Ala)-diphospho-undecaprenol. UDPMurNAc(oyl-L-Ala-D-gamma-Glu-L-Lys-D-Ala-D-Ala) + di-trans,poly-cis-Undecaprenyl phosphate <=> UMP + MurAc(oyl-L-Ala-D-gamma-Glu-L-Lys-D-Ala-D-Ala)-diphospho-undecaprenol (R05629, EC 2.7.8.13). Catalysed by phospho-N-acetylmuramoyl-pentapeptide-transferase: mraY.
  MurAc(oyl-L-Ala-D-gamma-Glu-L-Lys-D-Ala-D-Ala)-diphospho-undecaprenol <=> Undecaprenyl-diphospho-N-acetylmuramoyl-(N-acetylglucosamine)-L-alanyl-gamma-D-glutamyl-L-lysyl-D-alanyl-D-alanine. MurAc(oyl-L-Ala-D-gamma-Glu-L-Lys-D-Ala-D-Ala)-diphospho-undecaprenol + UDP-N-acetyl-alpha-D-glucosamine <=> Undecaprenyl-diphospho-N-acetylmuramoyl-(N-acetylglucosamine)-L-alanyl-gamma-D-glutamyl-L-lysyl-D-alanyl-D-alanine + UDP (R05662, EC 2.4.1.227). Catalysed by UDP-N-acetylglucosamine--N-acetylmuramyl-(pentapeptide) pyrophosphoryl-undecaprenol N-acetylglucosamine transferase: murG.
  XTP <=> Xanthosine 5'-phosphate. XTP + H2O <=> Xanthosine 5'-phosphate + Diphosphate (R02720, EC 3.6.1.66). Catalysed by XTP/dITP diphosphohydrolase: rdgB, C7M52_02417.
  Pantetheine <=> Pantetheine 4'-phosphate. ATP + Pantetheine <=> ADP + Pantetheine 4'-phosphate (R02971, EC 2.7.1.33). Catalysed by type I pantothenate kinase: coaA.
  UDP-N-acetylmuramoyl-L-alanine <=> UDP-N-acetylmuramate. ATP + UDP-N-acetylmuramate + L-Alanine <=> ADP + Orthophosphate + UDP-N-acetylmuramoyl-L-alanine (R03193, EC 6.3.2.8). Catalysed by UDP-N-acetylmuramate--alanine ligase: murC (C7M52_02690).
  O-Acetyl-L-homoserine <=> L-Cystathionine. O-Acetyl-L-homoserine + L-Cysteine <=> L-Cystathionine + Acetate (R03217, EC 2.5.1.48). Catalysed by cystathionine gamma-synthase: metB.
  2',3'-Cyclic AMP <=> 3'-AMP. 2',3'-Cyclic AMP + H2O <=> 3'-AMP (R03537, EC 3.1.4.16). Catalysed by 2',3'-cyclic-nucleotide 2'-phosphodiesterase / 3'-nucleotidase: cpdB (C7M52_04061).
  3'-AMP <=> Adenosine. 3'-AMP + H2O <=> Adenosine + Orthophosphate (R01562, EC 3.1.3.6). Catalysed by 2',3'-cyclic-nucleotide 2'-phosphodiesterase / 3'-nucleotidase: cpdB; 5'/3'-nucleotidase: surE.
  2',3'-Cyclic UMP <=> 3'-UMP. 2',3'-Cyclic UMP + H2O <=> 3'-UMP (R03538, EC 3.1.4.16). Catalysed by 2',3'-cyclic-nucleotide 2'-phosphodiesterase / 3'-nucleotidase: cpdB.
  3'-UMP <=> Uridine. 3'-UMP + H2O <=> Uridine + Orthophosphate (R01877, EC 3.1.3.6). Catalysed by 2',3'-cyclic-nucleotide 2'-phosphodiesterase / 3'-nucleotidase: cpdB; 5'/3'-nucleotidase: surE.
  Carbamate <=> Carbamoyl phosphate. ATP + Carbamate <=> ADP + Carbamoyl phosphate (R01395, EC 2.7.2.2, 6.3.5.5). Catalysed by carbamate kinase: arcC1; carbamoyl-phosphate synthase large subunit: carB; carbamoyl-phosphate synthase small subunit: carA.
  D-Allose 6-phosphate <=> D-Allulose 6-phosphate (R09030, EC 5.3.1.6). Catalysed by ribose 5-phosphate isomerase B: rpiB.
  L-Selenocysteine <=> L-Alanine + Hydrogen selenide. L-Selenocysteine + Reduced acceptor <=> Hydrogen selenide + L-Alanine + Acceptor (R03599, EC 4.4.1.16). Catalysed by cysteine desulfurase / selenocysteine lyase: sufS (C7M52_01589).
  Hydrogen selenide <=> Selenophosphoric acid. ATP + Hydrogen selenide + H2O <=> AMP + Selenophosphoric acid + Orthophosphate (R03595, EC 2.7.9.3). Catalysed by selenide, water dikinase: selD (C7M52_01273).
  Selenophosphoric acid <=> L-Selenocysteinyl-tRNA(Sec). L-Seryl-tRNA(Sec) + Selenophosphoric acid <=> L-Selenocysteinyl-tRNA(Sec) + Orthophosphate (R08219, EC 2.9.1.1). Catalysed by L-seryl-tRNA(Ser) seleniumtransferase: selA (C7M52_03397), dgaE (C7M52_04082).
  Linoleate <=> Phosphatidylcholine. Phosphatidylcholine + H2O <=> 1-Acyl-sn-glycero-3-phosphocholine + Linoleate (R07064, EC 3.1.1.4). Catalysed by phospholipase A1/A2: pldA.
  Glutaminyl-tRNA <=> L-Glutamine. ATP + L-Glutamine + tRNA(Gln) <=> AMP + Diphosphate + Glutaminyl-tRNA (R03652, EC 6.1.1.18). Catalysed by glutaminyl-tRNA synthetase: glnS (C7M52_02203).
  Phylloquinone <=> Phylloquinol. Phylloquinone + NADH + H+ <=> Phylloquinol + NAD+ (R03816, EC 1.6.5.2). Catalysed by NAD(P)H dehydrogenase (quinone): C7M52_01944; NAD(P)H dehydrogenase (quinone): qorB.
  2',3'-Cyclic CMP <=> 3'-CMP. 2',3'-Cyclic CMP + H2O <=> 3'-CMP (R03929, EC 3.1.4.16). Catalysed by 2',3'-cyclic-nucleotide 2'-phosphodiesterase / 3'-nucleotidase: cpdB.
  3'-CMP <=> Cytidine. 3'-CMP + H2O <=> Cytidine + Orthophosphate (R02370, EC 3.1.3.6). Catalysed by 2',3'-cyclic-nucleotide 2'-phosphodiesterase / 3'-nucleotidase: cpdB; 5'/3'-nucleotidase: surE.
  3-Hydroxyisovaleryl-CoA <=> 3-Methylcrotonyl-CoA. 3-Hydroxyisovaleryl-CoA <=> 3-Methylcrotonyl-CoA + H2O (R04137, EC 4.2.1.17). Catalysed by 3-hydroxyacyl-CoA dehydrogenase / enoyl-CoA hydratase / 3-hydroxybutyryl-CoA epimerase: fadJ; 3-hydroxyacyl-CoA dehydrogenase / enoyl-CoA hydratase / 3-hydroxybutyryl-CoA epimerase / enoyl-CoA isomerase: fadB.
  Globoside <=> alpha-D-Galactosyl-(1->4)-beta-D-galactosyl-(1->4)-beta-D-glucosyl-(1<->1)-ceramide. alpha-D-Galactosyl-(1->4)-beta-D-galactosyl-(1->4)-beta-D-glucosyl-(1<->1)-ceramide + N-Acetyl-D-galactosamine <=> Globoside + H2O (R04184, EC 3.2.1.52). Catalysed by hexosaminidase: exo_I, chb.
  (2S,3S)-3-Hydroxy-2-methylbutanoyl-CoA <=> 2-Methylacetoacetyl-CoA. (2S,3S)-3-Hydroxy-2-methylbutanoyl-CoA + NAD+ <=> 2-Methylacetoacetyl-CoA + NADH + H+ (R04203, EC 1.1.1.35). Catalysed by 3-hydroxyacyl-CoA dehydrogenase / enoyl-CoA hydratase / 3-hydroxybutyryl-CoA epimerase: fadJ; 3-hydroxyacyl-CoA dehydrogenase / enoyl-CoA hydratase / 3-hydroxybutyryl-CoA epimerase / enoyl-CoA isomerase: fadB.
  (2S,3S)-3-Hydroxy-2-methylbutanoyl-CoA <=> 2-Methylbut-2-enoyl-CoA. (2S,3S)-3-Hydroxy-2-methylbutanoyl-CoA <=> 2-Methylbut-2-enoyl-CoA + H2O (R04204, EC 4.2.1.17). Catalysed by 3-hydroxyacyl-CoA dehydrogenase / enoyl-CoA hydratase / 3-hydroxybutyryl-CoA epimerase: fadJ; 3-hydroxyacyl-CoA dehydrogenase / enoyl-CoA hydratase / 3-hydroxybutyryl-CoA epimerase / enoyl-CoA isomerase: fadB.
  N-Acetyl-D-galactosaminyl-(N-acetylneuraminyl)-D-galactosyl-D-glucosylceramide <=> GM3. N-Acetyl-D-galactosaminyl-(N-acetylneuraminyl)-D-galactosyl-D-glucosylceramide + H2O <=> GM3 + N-Acetyl-D-galactosamine (R04586, EC 3.2.1.52). Catalysed by hexosaminidase: exo_I, chb.
  Phenylpropanoate <=> cis-3-(Carboxy-ethyl)-3,5-cyclo-hexadiene-1,2-diol. Phenylpropanoate + Oxygen + NADH + H+ <=> cis-3-(Carboxy-ethyl)-3,5-cyclo-hexadiene-1,2-diol + NAD+ (R06782, EC 1.14.12.19). Catalysed by 3-phenylpropionate/trans-cinnamate dioxygenase ferredoxin reductase component: andAa.
  L-Selenocysteine <=> L-Selenocystathionine. O-Phosphorylhomoserine + L-Selenocysteine <=> L-Selenocystathionine + Orthophosphate (R04944, EC 2.5.1.48). Catalysed by cystathionine gamma-synthase: metB.
  L-Selenocystathionine <=> Selenohomocysteine. L-Selenocystathionine + H2O <=> Selenohomocysteine + Ammonia + Pyruvate (R04941, EC 4.4.1.13). Catalysed by cysteine-S-conjugate beta-lyase: metC_1, metC_2.
  Selenohomocysteine <=> L-Selenomethionine. Selenohomocysteine + 5-Methyltetrahydropteroyltri-L-glutamate <=> L-Selenomethionine + Tetrahydropteroyltri-L-glutamate (R09365, EC 2.1.1.13, 2.1.1.14). Catalysed by 5-methyltetrahydrofolate--homocysteine methyltransferase: metH; 5-methyltetrahydropteroyltriglutamate--homocysteine methyltransferase: metE_2.
  L-Selenomethionine <=> Methaneselenol. L-Selenomethionine + H2O <=> Methaneselenol + Ammonia + 2-Oxobutanoate (R04770, EC 4.4.1.11). Catalysed by methionine-gamma-lyase: mdeA.
  L-Selenomethionine <=> Selenomethionyl-tRNA(Met). ATP + L-Selenomethionine + tRNA(Met) <=> AMP + Diphosphate + Selenomethionyl-tRNA(Met) (R04773, EC 6.1.1.10). Catalysed by methionyl-tRNA synthetase: metG (C7M52_00872).
  L-Selenocysteine <=> L-Selenocystathionine. O-Succinyl-L-homoserine + L-Selenocysteine <=> L-Selenocystathionine + Succinate (R04946, EC 2.5.1.48). Catalysed by cystathionine gamma-synthase: metB.
  GA2 <=> Lactosylceramide. GA2 + H2O <=> Lactosylceramide + N-Acetyl-D-galactosamine (R03492, EC 3.2.1.52). Catalysed by hexosaminidase: exo_I, chb.
  2',3'-Cyclic GMP <=> Guanosine 3'-phosphate. 2',3'-Cyclic GMP + H2O <=> Guanosine 3'-phosphate (R05135, EC 3.1.4.16). Catalysed by 2',3'-cyclic-nucleotide 2'-phosphodiesterase / 3'-nucleotidase: cpdB.
  Guanosine 3'-phosphate <=> Guanosine. Guanosine 3'-phosphate + H2O <=> Guanosine + Orthophosphate (R02148, EC 3.1.3.6). Catalysed by 2',3'-cyclic-nucleotide 2'-phosphodiesterase / 3'-nucleotidase: cpdB; 5'/3'-nucleotidase: surE.
  trans-3-Chloroallyl aldehyde <=> trans-3-Chloro-2-propene-1-ol. trans-3-Chloro-2-propene-1-ol + NAD+ <=> trans-3-Chloroallyl aldehyde + NADH + H+ (R05233, EC 1.1.1.1). Catalysed by S-(hydroxymethyl)glutathione dehydrogenase / alcohol dehydrogenase: frmA; acetaldehyde dehydrogenase / alcohol dehydrogenase: adhE_1; alcohol dehydrogenase, propanol-preferring: adhP; alcohol dehydrogenase: mdh_1.
  cis-3-Chloroallyl aldehyde <=> cis-3-Chloro-2-propene-1-ol. cis-3-Chloro-2-propene-1-ol + NAD+ <=> cis-3-Chloroallyl aldehyde + NADH + H+ (R05234, EC 1.1.1.1). Catalysed by S-(hydroxymethyl)glutathione dehydrogenase / alcohol dehydrogenase: frmA; acetaldehyde dehydrogenase / alcohol dehydrogenase: adhE_1; alcohol dehydrogenase, propanol-preferring: adhP; alcohol dehydrogenase: mdh_1.
  cis-2-Chloro-4-carboxymethylenebut-2-en-1,4-olide <=> 2-Chloromaleylacetate. cis-2-Chloro-4-carboxymethylenebut-2-en-1,4-olide + H2O <=> 2-Chloromaleylacetate (R05511, EC 3.1.1.45). Catalysed by carboxymethylenebutenolidase: clcD.
  D-Galactarate <=> 5-Dehydro-4-deoxy-D-glucarate. D-Galactarate <=> 5-Dehydro-4-deoxy-D-glucarate + H2O (R05608, EC 4.2.1.42). Catalysed by galactarate dehydratase: garD (C7M52_00303).
  Reduced riboflavin <=> Riboflavin. Reduced riboflavin + NADP+ <=> Riboflavin + NADPH + H+ (R05707, EC 1.5.1.41). Catalysed by NAD(P)H-flavin reductase: fre.
  D-Sorbitol <=> Sorbitol 6-phosphate. Protein N(pi)-phospho-L-histidine + D-Sorbitol <=> Protein histidine + Sorbitol 6-phosphate (R05820, EC 2.7.1.198). Catalysed by glucitol/sorbitol PTS system EIIA component: srlB (C7M52_01829).
  L-Allothreonine <=> Glycine. L-Allothreonine <=> Glycine + Acetaldehyde (R06171, EC 4.1.2.48). Catalysed by threonine aldolase: ltaE.
  1-(1-Alkenyl)-sn-glycero-3-phosphoethanolamine <=> O-1-Alk-1-enyl-2-acyl-sn-glycero-3-phosphoethanolamine. O-1-Alk-1-enyl-2-acyl-sn-glycero-3-phosphoethanolamine + H2O <=> 1-(1-Alkenyl)-sn-glycero-3-phosphoethanolamine + Carboxylate (R07379, EC 3.1.1.4). Catalysed by phospholipase A1/A2: pldA.
  4-Fluoromuconolactone <=> 2-Maleylacetate. 4-Fluoromuconolactone + H2O <=> 2-Maleylacetate + Hydrofluoric acid (R08121, EC 3.1.1.45). Catalysed by carboxymethylenebutenolidase: clcD.
  N-Acetyl-D-galactosamine <=> N-Acetyl-D-galactosamine 6-phosphate. N-Acetyl-D-galactosamine + Protein N(pi)-phospho-L-histidine <=> N-Acetyl-D-galactosamine 6-phosphate + Protein histidine (R08366, EC 2.7.1.-). Catalysed by N-acetylgalactosamine PTS system EIIA component: manX_4 (C7M52_03969); N-acetylgalactosamine PTS system EIIB component: sorB_3 (C7M52_03972); N-acetylgalactosamine PTS system EIIC component: agaC_2 (C7M52_03971); N-acetylgalactosamine PTS system EIID component: manZ_4 (C7M52_03970).
  N-Acetyl-D-galactosamine 6-phosphate <=> D-Galactosamine 6-phosphate. N-Acetyl-D-galactosamine 6-phosphate + H2O <=> D-Galactosamine 6-phosphate + Acetate (R05168, EC 3.5.1.-). Catalysed by N-acetylgalactosamine-6-phosphate deacetylase: nagA_2 (C7M52_03968).
  D-Galactosamine <=> D-Galactosamine 6-phosphate. D-Galactosamine + Protein N(pi)-phospho-L-histidine <=> D-Galactosamine 6-phosphate + Protein histidine (R08367, EC 2.7.1.-). Catalysed by N-acetylgalactosamine PTS system EIIA component: manX_4.
  Ethanol <=> Acetaldehyde. Ethanol + Ubiquinone <=> Acetaldehyde + Ubiquinol (R09479, EC 1.1.5.5). Catalysed by alcohol dehydrogenase (quinone), cytochrome c subunit: C7M52_03950.
  Reduced riboflavin <=> Riboflavin. Reduced riboflavin + NAD+ <=> Riboflavin + NADH + H+ (R09750, EC 1.5.1.41). Catalysed by NAD(P)H-flavin reductase: fre.
  1D-chiro-Inositol <=> 1-Keto-D-chiro-inositol. 1D-chiro-Inositol + NAD+ <=> 1-Keto-D-chiro-inositol + NADH + H+ (R09951, EC 1.1.1.369). Catalysed by myo-inositol 2-dehydrogenase / D-chiro-inositol 1-dehydrogenase: iolG_1, iolG_2.
  1-Keto-D-chiro-inositol <=> 2,4,6/3,5-Pentahydroxycyclohexanone (R09952, EC 5.3.99.11). Catalysed by 2-keto-myo-inositol isomerase: iolI (C7M52_03265).
  Linamarin <=> Acetone cyanohydrin. Linamarin + H2O <=> Acetone cyanohydrin + beta-D-Glucose (R10040, EC 3.2.1.21). Catalysed by beta-glucosidase: C7M52_00428, bglB_2, C7M52_02098, C7M52_02255.
  Biotin sulfoxide <=> Biotin. Biotin sulfoxide + NADPH + H+ <=> Biotin + NADP+ + H2O (R10127, EC 1.-.-.-). Catalysed by biotin/methionine sulfoxide reductase: dorA (C7M52_00259).
  Propane-1,2-diol <=> Hydroxyacetone. Propane-1,2-diol + NAD+ <=> Hydroxyacetone + NADH + H+ (R10717, EC 1.1.1.6). Catalysed by glycerol dehydrogenase: gldA.
  L-Allothreonine <=> L-2-Amino-3-oxobutanoic acid. L-Allothreonine + NADP+ <=> L-2-Amino-3-oxobutanoic acid + NADPH + H+ (R10851, EC 1.1.1.381). Catalysed by 3-hydroxy acid dehydrogenase / malonic semialdehyde reductase: ydfG.
  (S)-2-Aminobutanoate <=> 2-Oxobutanoate. (S)-2-Aminobutanoate + 2-Oxoglutarate <=> 2-Oxobutanoate + L-Glutamate (R10991, EC 2.6.1.42). Catalysed by branched-chain amino acid aminotransferase: ilvE.
  (S)-2-Aminobutanoate <=> gamma-L-Glutamyl-L-2-aminobutyrate. ATP + L-Glutamate + (S)-2-Aminobutanoate <=> ADP + Orthophosphate + gamma-L-Glutamyl-L-2-aminobutyrate (R10993, EC 6.3.2.2). Catalysed by glutamate---cysteine ligase: gshA.
  gamma-L-Glutamyl-L-2-aminobutyrate <=> Ophthalmate. ATP + gamma-L-Glutamyl-L-2-aminobutyrate + Glycine <=> ADP + Orthophosphate + Ophthalmate (R10994, EC 6.3.2.3). Catalysed by glutathione synthase: gshB.
  H. pylori KDO2-lipid IVA <=> Stearoyl-KDO2-lipid IVA. Octadecanoyl-[acyl-carrier protein] + H. pylori KDO2-lipid IVA <=> Stearoyl-KDO2-lipid IVA + Acyl-carrier protein (R12193, EC 2.3.1.-). Catalysed by Kdo2-lipid IVA lauroyltransferase/acyltransferase: lpxL.
  Acyl-[acyl-carrier protein] <=> Acyl phosphate. Acyl-[acyl-carrier protein] + Orthophosphate <=> Acyl phosphate + Acyl-carrier protein (R12240, EC 2.3.1.274). Catalysed by phosphate acyltransferase: plsX (C7M52_01868).
  Daidzin <=> Daidzein. Daidzin + H2O <=> Daidzein + beta-D-Glucose (R13051, EC 3.2.1.21). Catalysed by beta-glucosidase: C7M52_00428, bglB_2, C7M52_02098, C7M52_02255.
  Acyl-[acyl-carrier protein] + Malonyl-[acyl-carrier protein] <=> 3-Oxoacyl-[acyl-carrier protein] + CO2 + Acyl-carrier protein (R02768, EC 2.3.1.179, 2.3.1.41). Catalysed by 3-oxoacyl-[acyl-carrier-protein] synthase I: fabB; 3-oxoacyl-[acyl-carrier-protein] synthase II: fabF_1, fabF_2.

Other genes on the map:
  cydX (C7M52_02170): Cytochrome bd-I ubiquinol oxidase subunit X [K00424; EC 7.1.1.7]
  atpB (C7M52_03577): ATP synthase subunit a [K02108]
  atpF (C7M52_03575): ATP synthase subunit b [K02109]
  atpE (C7M52_03576): ATP synthase subunit c [K02110]
  atpA (C7M52_03573): ATP synthase subunit alpha [K02111; EC 7.1.2.2, 7.2.2.1]
  atpD (C7M52_03571): ATP synthase subunit beta [K02112; EC 7.1.2.2, 7.2.2.1]
  atpH (C7M52_03574): ATP synthase subunit delta [K02113]
  atpC (C7M52_03570): ATP synthase epsilon chain [K02114]
  atpG (C7M52_03572): ATP synthase gamma chain [K02115]
  cyoC (C7M52_02342): Cytochrome bo(3) ubiquinol oxidase subunit 3 [K02299]
  cyoD (C7M52_02343): Cytochrome bo(3) ubiquinol oxidase subunit 4 [K02300]
  nagB (C7M52_02205): Glucosamine-6-phosphate deaminase [K02564; EC 3.5.99.6]
  rfaC (C7M52_03656): Lipopolysaccharide heptosyltransferase 1 [K02841; EC 2.4.99.23]
  rfaF (C7M52_03657): ADP-heptose--LPS heptosyltransferase 2 [K02843; EC 2.4.99.24]
  rfaG (C7M52_03649): Lipopolysaccharide core biosynthesis protein RfaG [K02844; EC 2.4.1.-]
  rfaL (C7M52_01805): O-antigen ligase [K02847; EC 2.4.99.26]
  rfaQ_1 (C7M52_03650): Lipopolysaccharide core heptosyltransferase RfaQ [K02849; EC 2.4.99.25]
  torY (C7M52_00878): Cytochrome c-type protein TorY [K03532]
  ftsI_1 (C7M52_00260): Peptidoglycan D,D-transpeptidase FtsI [K03587; EC 3.4.16.4]
  ftsI_2 (C7M52_02697): Peptidoglycan D,D-transpeptidase FtsI [K03587; EC 3.4.16.4]
  mtgA (C7M52_03014): Biosynthetic peptidoglycan transglycosylase [K03814; EC 2.4.99.28]
  C7M52_01415: NADH dehydrogenase-like protein [K03885; EC 1.6.5.9]
  ndh (C7M52_01842): NADH dehydrogenase [K03885; EC 1.6.5.9]
  mrcB (C7M52_02608): Penicillin-binding protein 1B [K05365; EC 2.4.99.28, 3.4.16.4]
  mrcA (C7M52_03175): Penicillin-binding protein 1A [K05366; EC 2.4.99.28, 3.4.16.4]
  pbpC (C7M52_00505): Penicillin-binding protein 1C [K05367; EC 2.4.99.28]
  mrdA (C7M52_02233): Peptidoglycan D,D-transpeptidase MrdA [K05515; EC 3.4.16.4]
  dacD (C7M52_00960): D-alanyl-D-alanine carboxypeptidase DacD [K07258; EC 3.4.16.4]
  dacC (C7M52_02052): D-alanyl-D-alanine carboxypeptidase DacC [K07258; EC 3.4.16.4]
  dacA (C7M52_02236): D-alanyl-D-alanine carboxypeptidase DacA [K07258; EC 3.4.16.4]
  dacB (C7M52_02987): D-alanyl-D-alanine carboxypeptidase DacB [K07259; EC 3.4.16.4, 3.4.21.-]
  C7M52_02962: hypothetical protein [K24843]
  C7M52_01249: Ureidoglycolate lyase [K29029; EC 5.3.2.2]

The pathway described above: Metabolic pathways - Mixta theicola
KEGG pathway mthi01100

Modules complete in this genome:
  Valine/isoleucine biosynthesis, pyruvate => valine / 2-oxobutanoate => isoleucine (M00019)
  Serine biosynthesis, glycerate-3P => serine (M00020)
  Cysteine biosynthesis, serine => cysteine (M00021)
  Shikimate pathway, phosphoenolpyruvate + erythrose-4P => chorismate (M00022)
  Tryptophan biosynthesis, chorismate => tryptophan (M00023)
  Phenylalanine biosynthesis, chorismate => phenylpyruvate => phenylalanine (M00024)
  Tyrosine biosynthesis, chorismate => HPP => tyrosine (M00025)
  Riboflavin biosynthesis, plants and bacteria, GTP => riboflavin/FMN/FAD (M00125)
  Tetrahydrofolate biosynthesis, GTP => THF (M00126)
  Fumarate reductase, prokaryotes (M00150)
  C10-C20 isoprenoid biosynthesis, bacteria (M00364)
  Histidine biosynthesis, PRPP => histidine (M00026)
  Ornithine biosynthesis, glutamate => ornithine (M00028)
  Thiamine biosynthesis, prokaryotes, AIR (+ DXP/tyrosine) => TMP/TPP (M00127)
  De novo purine biosynthesis, PRPP + glutamine => IMP (M00048)
  Adenine ribonucleotide biosynthesis, IMP => ADP,ATP (M00049)
  Guanine ribonucleotide biosynthesis, IMP => GDP,GTP (M00050)
  De novo pyrimidine biosynthesis, glutamine (+ PRPP) => UMP (M00051)
  Pyrimidine ribonucleotide biosynthesis, UMP => UDP/UTP,CDP/CTP (M00052)
  Deoxyribonucleotide biosynthesis, ADP/GDP/CDP/UDP => dATP/dGTP/dCTP/dUTP (M00053)
  beta-Oxidation, acyl-CoA synthesis (M00086)
  Polyamine biosynthesis, arginine => agmatine => putrescine => spermidine (M00133)
  KDO2-lipid A biosynthesis, Raetz pathway, LpxL-LpxM type (M00060)
  Glucuronate degradation, glucuronate => pyruvate + glyceraldehyde-3P (M00061)
  CMP-KDO biosynthesis, ribulose-5P => CMP-KDO (M00063)
  ADP-LDmanHep biosynthesis, sedoheptulose-7P => ADP-LDmanHep (M00064)
  C1-unit interconversion, prokaryotes (M00140)
  Cytochrome bd ubiquinol oxidase (M00153)
  Histidine degradation, histidine => N-formiminoglutamate => glutamate (M00045)
  NADH:quinone oxidoreductase, prokaryotes (M00144)
  Succinate dehydrogenase, prokaryotes (M00149)
  Citrate cycle, first carbon oxidation, oxaloacetate => 2-oxoglutarate (M00010)
  Citrate cycle, second carbon oxidation, 2-oxoglutarate => oxaloacetate (M00011)
  Glycolysis, core module involving three-carbon compounds (M00002)
  Gluconeogenesis, oxaloacetate => fructose-6P (M00003)
  Pentose phosphate pathway (Pentose phosphate cycle) (M00004)
  PRPP biosynthesis, ribose-5P => PRPP (M00005)
  Pentose phosphate pathway, oxidative phase, glucose-6P => ribulose-5P (M00006)
  Glycolysis (Embden-Meyerhof pathway), glucose => pyruvate (M00001)
  NAD biosynthesis, aspartate => quinolinate => NAD (M00115)
  Menaquinone biosynthesis, chorismate (+ polyprenyl-PP) => menaquinol (M00116)
  Ubiquinone biosynthesis, prokaryotes, chorismate (+ polyprenyl-PP) => ubiquinol (M00117)
  Glutathione biosynthesis, glutamate => glutathione (M00118)
  Pantothenate biosynthesis, valine/L-aspartate => pantothenate (M00119)
  Pentose phosphate pathway, non-oxidative phase, fructose-6P => ribose-5P (M00007)
  Citrate cycle (TCA cycle, Krebs cycle) (M00009)
  Proline biosynthesis, glutamate => proline (M00015)
  Lysine biosynthesis, succinyl-DAP pathway, aspartate => lysine (M00016)
  Methionine biosynthesis, aspartate => homoserine => methionine (M00017)
  Threonine biosynthesis, aspartate => homoserine => threonine (M00018)
  Coenzyme A biosynthesis, pantothenate => CoA (M00120)
  Heme biosynthesis, plants and bacteria, glutamate => heme (M00121)
  Biotin biosynthesis, pimeloyl-ACP/CoA => biotin (M00123)
  Pyridoxal phosphate biosynthesis, erythrose-4P => pyridoxal-P (M00124)
  C5 isoprenoid biosynthesis, non-mevalonate pathway (M00096)
  Lycopene biosynthesis, geranylgeranyl-PP => lycopene (M00097)
  Assimilatory sulfate reduction, sulfate => H2S (M00176)
  UDP-Glc biosynthesis, Glc => UDP-Glc (M00549)
  Glycine cleavage system (M00621)
  Galactose degradation, Leloir pathway, galactose => alpha-D-glucose-1P (M00632)
  Cytochrome o ubiquinol oxidase (M00417)
  UDP-Gal biosynthesis, Gal => UDP-Gal (M00554)
  Dissimilatory nitrate reduction, nitrate => ammonia (M00530)
  Trehalose biosynthesis, D-glucose-1P => trehalose (M00565)
  Isoleucine biosynthesis, threonine => 2-oxobutanoate => isoleucine (M00570)
  Pimeloyl-ACP biosynthesis, BioC-BioH pathway, malonyl-ACP => pimeloyl-ACP (M00572)
  Galacturonate degradation, bacteria, galacturonate => pyruvate + glyceraldehyde-3P (M00631)
  F-type ATPase, prokaryotes and chloroplasts (M00157)
  Phosphate acetyltransferase-acetate kinase pathway, acetyl-CoA => acetate (M00579)
  Leucine biosynthesis, 2-oxoisovalerate => 2-oxoisocaproate (M00432)
  Fatty acid biosynthesis, initiation (M00082)
  Fatty acid biosynthesis, elongation (M00083)
  CAM (Crassulacean acid metabolism), dark (M00168)
  Pyruvate oxidation, pyruvate => acetyl-CoA (M00307)
  beta-Oxidation (M00087)
  Phosphatidylethanolamine (PE) biosynthesis, PA => PS => PE (M00093)
  Arginine biosynthesis, ornithine => arginine (M00844)
  Siroheme biosynthesis, glutamyl-tRNA => siroheme (M00846)
  Glycogen degradation, glycogen => glucose-6P (M00855)
  dTDP-L-Rha biosynthesis, Glc-1P => dTDP-L-Rha (M00793)
  Glycogen biosynthesis, glucose-1P => glycogen/starch (M00854)
  Arginine succinyltransferase pathway, arginine => glutamate (M00879)
  Lipoic acid biosynthesis, plants and bacteria, octanoyl-ACP => dihydrolipoyl-E2/H (M00881)
  Molybdenum cofactor biosynthesis, GTP => molybdenum cofactor (M00880)
  Pyrimidine deoxyribonucleotide biosynthesis, UDP => dTTP (M00938)
  Proline degradation, proline => glutamate (M00970)
  UDP-GlcNAc biosynthesis, prokaryotes, Fru-6P => UDP-GlcNAc (M00909)
  Thiamine salvage pathway, HMP/HET => TMP (M00899)
  Ubiquinone biosynthesis, O2-independent, prokaryotes, chorismate (+ polyprenyl-PP) => ubiquinol (M00989)
  UDP-MurNAc biosynthesis, Fru-6P => UDP-MurNAc (M00995)
  PreQ1 biosynthesis, GTP => 7-Aminomethyl-7-deazaguanine (M00988)
  UDP-GlcA/GalA biosynthesis, UDP-Glc => UDP-GlcA => UDP-GalA (M00999)
  UDP-ManNAcA biosynthesis, UDP-GlcNAc => UDP-ManNAcA (M01014)
  UDP-Galf biosynthesis, UDP-Glc => UDP-Galf (M01004)
  dTDP-D-Fuc4NAc biosynthesis, Glc-1P => dTDP-D-Fuc4NAc (M01025)
  Zeaxanthin biosynthesis, lycopene => beta-carotene => zeaxanthin (M01045)
